E. coli iJR904 (bioasp/meneco-pp): Glycine and Serine Metabolism
Organism: an organism or community that the file does not name
4 reactions.
The model file names no subsystems; reactions are grouped by the subsystem or pathway that their identifiers have in BiGG, VMH, KEGG or MetaCyc, so a group may be only a fragment of its pathway.

- 3-Phospho-D-glycerate + NAD+ → H+ + 3-Phosphohydroxypyruvate + NADH in the cytosol. Phosphoglycerate dehydrogenase (EC 1.1.1.95), no gene assigned.
- 3-Phosphohydroxypyruvate + glu-L → 2-Oxoglutarate + pser-L in the cytosol. Phosphoserine transaminase (EC 2.6.1.52), no gene assigned.
- H2O + pser-L → ser-L + Phosphate in the cytosol. Phosphoserine phosphatase (L-serine) (EC 3.1.3.3), no gene assigned.
- ser-D → Pyruvate + Ammonium in the cytosol. D-serine deaminase (EC 4.3.1.18), no gene assigned.